One subsystem of Path2Models BMID000000142030, a genome-scale metabolic model of Prochlorococcus marinus (strain MIT 9515): 4 reactions and 6 genes.
The model assigns no subsystems; reactions are grouped by the KEGG pathway of their KEGG reaction, so a group may be only a fragment of its pathway. Arrows are two-way because the pipeline did not curate directions.

1. Acetyl-CoA:carbon-dioxide ligase (ADP-forming), EC 6.4.1.2
   H(+) + malonyl-CoA(5-) + ADP + phosphate <-> acetyl-CoA(4-) + ATP + bicarbonate  (intracellular)
   Genes: accB [P9515_00261] or accC [P9515_00691] or P9515_RS02965 [P9515_05981] or accD [P9515_07971]
   KEGG R00742

2. (2S,3R)-3-Hydroxybutane-1,2,3-tricarboxylate hydro-lyase, EC 4.2.1.99
   (2S,3R)-3-hydroxybutane-1,2,3-tricarboxylate <-> (Z)-but-2-ene-1,2,3-tricarboxylate + H2O  (intracellular)
   Genes: acnB [P9515_18911]
   KEGG R04425

3. Propionyladenylate:CoA propionyltransferase, EC 6.2.1.1, 6.2.1.17
   H(+) + AMP + propionyl-CoA(4-) <-> CoA + propanoyl-AMP(1-)  (intracellular)
   Genes: acs [P9515_06841]
   KEGG R00926

4. ATP:propanoate adenylyltransferase, EC 2.8.3.1, 6.2.1.1, 6.2.1.17
   H(+) + ATP + propionate <-> diphosphate(3-) + propanoyl-AMP(1-)  (intracellular)
   Genes: acs [P9515_06841]
   KEGG R01354

Subsystem: Propanoate metabolism